# Nitrogen metabolism - Mesorhizobium sp. Pch-S
KEGG pathway mesp00910
Organism: Mesorhizobium sp. Pch-S (Prokaryotes > Bacteria > Alphaproteobacteria > Mesorhizobium)
The steps and any description are KEGG's general ones. This genome's genes are matched to them by orthology.
Class: Metabolism > Energy metabolism

[Assimilatory nitrate reduction, nitrate => ammonia (module M00531, complete in this genome)]
(1) Nitrate <=> Nitrite. Nitrite + Acceptor + H2O <=> Nitrate + Reduced acceptor (R00798, EC 1.7.99.-). Catalysed by assimilatory nitrate reductase catalytic subunit: C1M53_23275.
(2) Nitrite => Ammonia. Ammonia + 3 NAD+ + 2 H2O <=> Nitrite + 3 NADH + 3 H+ (R00787, EC 1.7.1.4). Catalysed by nitrite reductase [NAD(P)H] small subunit: nirD (C1M53_23270); nitrite reductase [NAD(P)H] large subunit: C1M53_23265. Alternatively: Ammonia + 3 NADP+ + 2 H2O <=> Nitrite + 3 NADPH + 3 H+ (R00789, EC 1.7.1.4). Catalysed by nitrite reductase [NAD(P)H] small subunit: nirD; nitrite reductase [NAD(P)H] large subunit: C1M53_23265.

[Further reactions]
* Carbamoyl phosphate => Carbamate. ATP + Carbamate <=> ADP + Carbamoyl phosphate (R01395, EC 2.7.2.2). Catalysed by carbamate kinase: arcC (C1M53_16195).
* Ammonia => L-Glutamine. ATP + L-Glutamate + Ammonia <=> ADP + Orthophosphate + L-Glutamine (R00253, EC 6.3.1.2). Catalysed by glutamine synthetase: C1M53_02860, C1M53_05300, C1M53_07275, C1M53_10680, C1M53_10755, C1M53_17745, glnT (C1M53_18730), C1M53_19695, C1M53_21430, C1M53_23515, glnA (C1M53_29560).
* L-Glutamate <=> Ammonia. L-Glutamate + NADP+ + H2O <=> 2-Oxoglutarate + Ammonia + NADPH + H+ (R00248, EC 1.4.1.13). Catalysed by glutamate synthase (NADPH) large chain: C1M53_17930.
* L-Glutamine => L-Glutamate. 2 L-Glutamate + NADP+ <=> L-Glutamine + 2-Oxoglutarate + NADPH + H+ (R00114, EC 1.4.1.13). Catalysed by glutamate synthase (NADPH) large chain: C1M53_17930.
* CO2 => HCO3-. HCO3- + H+ <=> CO2 + H2O (R10092, EC 4.2.1.1). Catalysed by carbonic anhydrase: C1M53_12555; carbonic anhydrase: C1M53_30285.
* 2-Nitropropane => Nitrite. Ethylnitronate + Oxygen + Reduced FMN <=> Acetaldehyde + Nitrite + FMN + H2O (R00025, EC 1.13.12.16). Catalysed by nitronate monooxygenase: C1M53_06585.
* Formamide => Ammonia + Formate. Formamide + H2O <=> Formate + Ammonia (R00524, EC 3.5.1.49). Catalysed by formamidase: C1M53_28350.
* Nitrile => Ammonia. Nitrile + 2 H2O <=> Carboxylate + Ammonia (R00540, EC 3.5.5.1). Catalysed by nitrilase: C1M53_21400.

[Other genes on the map]
* C1M53_23260: MFS transporter [K02575]

[Modules complete in this genome]
* Assimilatory nitrate reduction, nitrate => ammonia (M00531)
